One subsystem of 195.3313 (emmamglass/Bacterial_Pathogens_GENRE_Database), a genome-scale metabolic model of Campylobacter coli: 8 reactions and 7 genes.
The model file names no subsystems; reactions are grouped by the subsystem or pathway that their identifiers have in BiGG, VMH, KEGG or MetaCyc, so a group may be only a fragment of its pathway.
The model names genes by KEGG entries, such as exm:U719_10860. These are probably homologs, not this organism's own genes.

1. 10-Formyltetrahydrofolate:L-methionyl-tRNA N-formyltransferase, EC 2.1.2.9
   10-Formyltetrahydrofolate + L-Methionyl-tRNA <-> N-Formylmethionyl-tRNA + H+ + Tetrahydrofolate  (cytosol)
   Genes: exm:U719_10860 or ccof:VC76_08250

2. N2-Formyl-N1-(5-phospho-D-ribosyl)glycinamide formyltransferase, EC 2.1.2.2
   N-Formyl-GAR + 2 H+ + Tetrahydrofolate <-> GAR + H2O + 5-10-Methenyltetrahydrofolate  (cytosol)
   Genes: ccq:N149_1520

3. Methenyltetrahydrofolate Cyclohydrolase, EC 3.5.4.9
   H+ + 10-Formyltetrahydrofolate <-> 5-10-Methenyltetrahydrofolate + H2O  (cytosol)
   Genes: pbk:Back11_04660 or ccc:G157_04640

4. Methylenetetrahydrofolate Dehydrogenase (Nadp+), EC 1.5.1.5
   NADPH + 5-10-Methenyltetrahydrofolate <-> NADP + 5-10-Methylenetetrahydrofolate  (cytosol)
   Genes: pbk:Back11_04660 or ccc:G157_04640

5. 5-Methyltetrahydrofolate:Nad+ Oxidoreductase, EC 1.5.1.20
   NADH + H+ + 5-10-Methylenetetrahydrofolate <-> 5-Methyltetrahydrofolate + NAD  (cytosol)
   Genes: ccq:N149_1142

6. 5,10-methylenetetrahydrofolate reductase (FADH)-(NADP), EC 1.5.1.20
   NADPH + H+ + 5-10-Methylenetetrahydrofolate <-> NADP + 5-Methyltetrahydrofolate  (cytosol)
   Genes: ccq:N149_1142

7. 5,6,7,8-Tetrahydrofolate:Nadp+ Oxidoreductase, EC 1.5.1.3
   2 NADPH + 2 H+ + Folate <-> 2 NADP + Tetrahydrofolate  (cytosol)

8. 5-Formyltetrahydrofolate Cyclo-Ligase, EC 6.3.3.2
   ATP + 5-Formyltetrahydrofolate -> ADP + Phosphate + 5-10-Methenyltetrahydrofolate  (cytosol)
   Genes: ccc:G157_02870

Subsystem: One carbon pool by folate